methylgallate degradation in an organism or community that the file does not name
Subsystem of GCA_000828055.2 (dienerlab/2026_strain_course), a genome-scale metabolic model of an organism or community that the file does not name. It holds 10 reactions and 11 genes.

reaction | equation | compartment | EC | gene rule | PMID
4-hydroxy-4-methyl-2-oxoglutarate pyruvate-lyase (pyruvate-forming) | Parapyruvate <=> 2 Pyruvate | cytosol | 4.1.3.17 | CP010523_2_49 | -
4-carboxy-4-hydroxy-2-oxoadipate oxaloacetate-lyase (pyruvate-forming) | 4-Carboxy-4-hydroxy-2-oxoadipate <=> Pyruvate + Oxaloacetate | cytosol | 4.1.3.17 | CP010523_2_49 | -
4-oxalcitromalate aldolase | 4-oxalcitromalate <=> Pyruvate + Oxaloacetate | cytosol | 4.1.3.17 | CP010523_2_49 | -
D-4-Hydroxy-2-oxoglutarate glyoxylate-lyase | (2R)-2-hydroxy-4-oxopentanedioate <=> Pyruvate + Glyoxalate | cytosol | 4.1.1.112 | CP010523_2_1819 or CP010523_2_4349 or CP010523_2_4350 or CP010523_2_4599 or CP010523_2_468 or CP010523_2_469 or CP010523_2_49 | -
oxaloacetate carboxy-lyase (pyruvate-forming) | H+ + Oxaloacetate => CO2 + Pyruvate | cytosol | 1.1.1.40 | CP010523_2_1315 or CP010523_2_1811 or CP010523_2_1819 or CP010523_2_2373 or CP010523_2_4349 or CP010523_2_4350 or CP010523_2_468 or CP010523_2_469 or CP010523_2_49 | -
2-Hydroxyethylenedicarboxylate carboxy-lyase (pyruvate-forming) | H+ + enol-Oxaloacetate => CO2 + Pyruvate | cytosol | 4.1.1.112 | CP010523_2_1819 or CP010523_2_4349 or CP010523_2_4350 or CP010523_2_468 or CP010523_2_469 or CP010523_2_49 | -
methyloxaloacetate carboxy-lyase (2-oxobutanoate-forming) | H+ + Methyloxaloacetate => CO2 + 2-Oxobutyrate | cytosol | 4.1.1.112 | CP010523_2_1819 or CP010523_2_4349 or CP010523_2_4350 or CP010523_2_468 or CP010523_2_469 or CP010523_2_49 | -
rxn03050 | H2O + 4-Carboxy-2-hydroxy-cis,cis-muconate => 4-Carboxy-4-hydroxy-2-oxoadipate | cytosol | 4.2.1.83 | CP010523_2_48 | -
2-Hydroxy-4-oxobutane-1,2,4-tricarboxylate 2,3-hydro-lyase | 4-Carboxy-4-hydroxy-2-oxoadipate <=> H2O + 4-Oxalomesaconate | cytosol | 4.2.1.83 | CP010523_2_48 | -
4-oxalomesaconate keto---enol-isomerase | 4-Oxalomesaconate <=> 4-Carboxy-2-hydroxy-cis,cis-muconate | cytosol | 5.3.2.8 | - | -

Genes: CP010523_2_49, CP010523_2_1315, CP010523_2_1811, CP010523_2_1819, CP010523_2_2373, CP010523_2_4349, CP010523_2_4350, CP010523_2_468, CP010523_2_469, CP010523_2_48, CP010523_2_4599